# Galactose metabolism - Sphingobium sp. MI1205
KEGG pathway spmi00052
Organism: Sphingobium sp. MI1205 (Prokaryotes > Bacteria > Alphaproteobacteria > Sphingobium)
Projected from a reference pathway through KEGG orthologs, so not all of it need apply to this organism.
Class: Metabolism > Carbohydrate metabolism

Galactose degradation, Leloir pathway, galactose => alpha-D-glucose-1P (module M00632, partly present):
Step 1: D-Galactose <=> alpha-D-Galactose (R10619, EC 5.1.3.3). Catalysed by aldose 1-epimerase: K663_01015.
Step 2: alpha-D-Galactose => alpha-D-Galactose 1-phosphate. Reaction R01092. No gene is listed for this step.
Step 3: alpha-D-Galactose 1-phosphate + UDP-glucose <=> UDP-alpha-D-galactose + D-Glucose 1-phosphate. Reaction R00955. No gene is listed for this step.
Step 4: UDP-alpha-D-galactose <=> UDP-glucose. UDP-glucose <=> UDP-alpha-D-galactose (R00291, EC 5.1.3.2). Catalysed by UDP-glucose 4-epimerase: K663_09910.

Further reactions:
* Galactitol => D-Tagatose. Galactitol + NAD+ <=> D-Tagatose + NADH + H+ (R02928, EC 1.1.1.16). Catalysed by galactitol 2-dehydrogenase / sorbitol dehydrogenase: K663_10530.
* D-Tagatose 6-phosphate <=> D-Tagatose 1,6-bisphosphate. D-Tagatose 6-phosphate + ATP <=> D-Tagatose 1,6-bisphosphate + ADP (R03236, EC 2.7.1.11). Catalysed by 6-phosphofructokinase 2: K663_05060, K663_08690.
* D-Tagatose 6-phosphate <=> D-Tagatose 1,6-bisphosphate. CTP + D-Tagatose 6-phosphate <=> CDP + D-Tagatose 1,6-bisphosphate (R03237, EC 2.7.1.11). Catalysed by 6-phosphofructokinase 2: K663_05060, K663_08690.
* D-Tagatose 6-phosphate <=> D-Tagatose 1,6-bisphosphate. UTP + D-Tagatose 6-phosphate <=> UDP + D-Tagatose 1,6-bisphosphate (R03238, EC 2.7.1.11). Catalysed by 6-phosphofructokinase 2: K663_05060, K663_08690.
* D-Tagatose 6-phosphate <=> D-Tagatose 1,6-bisphosphate. ITP + D-Tagatose 6-phosphate <=> IDP + D-Tagatose 1,6-bisphosphate (R03239, EC 2.7.1.11). Catalysed by 6-phosphofructokinase 2: K663_05060, K663_08690.
* alpha-D-Glucose <=> alpha-D-Glucose 6-phosphate. ATP + alpha-D-Glucose <=> ADP + alpha-D-Glucose 6-phosphate (R01786, EC 2.7.1.2). Catalysed by glucokinase: K663_09945.
* Sucrose => D-Glucose + D-Fructose. Sucrose + H2O <=> D-Fructose + D-Glucose (R00801, EC 3.2.1.20). Catalysed by alpha-glucosidase: K663_18351.
* D-Glucose 1-phosphate <=> UDP-glucose. UTP + D-Glucose 1-phosphate <=> Diphosphate + UDP-glucose (R00289, EC 2.7.7.9). Catalysed by UTP--glucose-1-phosphate uridylyltransferase: K663_00710.
* D-Glucose 1-phosphate <=> alpha-D-Glucose 6-phosphate (R00959, EC 5.4.2.2). Catalysed by phosphoglucomutase: K663_08090.
